Nicotinate and nicotinamide metabolism in an organism or community that the file does not name
Subsystem of SRR9274611.asm1 (Gibbons-Lab/2021_microbiome_course_data), a genome-scale metabolic model of an organism or community that the file does not name. It holds 3 reactions and 2 genes.
The model file names no subsystems; reactions are grouped by the subsystem or pathway that their identifiers have in BiGG, VMH, KEGG or MetaCyc, so a group may be only a fragment of its pathway.

reaction | equation | compartment | EC | gene rule | PMID
ASPO2: L-aspartate oxidase | L-Aspartate + NAD+ => 2 H+ + Iminoaspartate + NADH | cytosol | 1.4.1.21 | k141_58_48 | -
ASPO2y: L-aspartate oxidase | L-Aspartate + NADP+ => 2 H+ + Iminoaspartate + NADPH | cytosol | 1.4.1.21 | k141_58_48 | -
NAPRT: NAPRTase (rev) | H+ + Nicotinate + 5-Phospho-alpha-D-ribose 1-diphosphate <=> Nicotinate D-ribonucleotide + Diphosphate | cytosol | 2.4.2.11 | k141_148_25 | -